One subsystem of Model Exported from COBRA Toolbox (emilpaulitz/PCM), a genome-scale metabolic model of Arabidopsis thaliana: 15 reactions and 1 gene.

1. PigmentPool (biomass)
   0.1305 beta-Carotene + [PR010401] Chlorophyll_a + 0.3212 [PR010401] Chlorophyll_b + 0.0112 Zeaxanthin + 0.0112 Antheraxanthin + 0.1497 Lutein + 0.0596 neoxanthin + 0.0112 Violaxanthin + 0.1 epsilon-Carotene + 0.1 7,8-Dihydro-beta-carotene + 0.1 (3Z)-Phytochromobilin -> Pigments  (chloroplast)

2. BiomassRxn (biomass)
   5 H2O, water + 10 Adenosine 5-triphosphate + Nicotinamide adenine dinucleotide + 6 Nicotinamide adenine dinucleotide phosphate - reduced + 2.5 O2, oxygen + Glucose + 5 H+, proton + Pigments + Proteins + Lipid + Starch, X+5 glucose units + Secondary metabolites and precursors prod. in chloroplast + Nucleotides lump metabolite -> 5 Nicotinamide adenine dinucleotide phosphate + 10 Adenosine 5-diphosphate + 10 Orthophosphate  (chloroplast)

3. ProteinPool (biomass)
   0.252 L-Glutamyl-tRNA(Glu) + 0.301 L-Alanyl-tRNA + 0.262 L-Arginyl-tRNA(Arg) + 0.073 L-Cysteinyl-tRNA(Cys) + 0.267 Glycyl-tRNA(Gly) + 0.341 L-Seryl-tRNA(Ser) + 0.225 L-Lysyl-tRNA + 0.094 L-Methionyl-tRNA + 0.162 L-Asparaginyl-tRNA(Asn) + 0.194 L-Isoleucyl-tRNA(Ile) + 0.257 L-Valyl-tRNA(Val) + 0.209 L-Aspartyl-tRNA(Asp) + 0.105 L-Tyrosyl-tRNA(Tyr) + 0.502 L-Tryptophanyl-tRNA(Trp) + 0.122 L-Prolyl-tRNA(Pro) + 0.147 Glutaminyl-tRNA + 0.094 L-Histidyl-tRNA(His) + 0.377 L-Leucyl-tRNA + 0.156 L-Phenylalanyl-tRNA(Phe) + 0.192 L-Threonyl-tRNA(Thr) -> 0.252 tRNA(Glu) + Proteins + 0.301 tRNA(Ala) + 0.262 tRNA(Arg) + 0.073 tRNA(Cys) + 0.267 tRNA(Gly) + 0.341 tRNA(Ser) + 0.225 tRNA(Lys) + 0.094 tRNA(Met) + 0.162 tRNA(Asn) + 0.194 tRNA(Ile) + 0.257 tRNA(Val) + 0.209 tRNA(Asp) + 0.105 tRNA(Tyr) + 0.502 tRNA(Trp) + 0.122 tRNA(Pro) + 0.147 tRNA(Gln) + 0.094 tRNA(His) + 0.377 tRNA(Leu) + 0.156 tRNA(Phe) + 0.192 tRNA(Thr)  (chloroplast)

4. Magnesium Exchange
   Magnesium_cation [cytosol] <-> Magnesium_cation [chloroplast]

5. Convert general glucose to alpha-glucose
   Glucose -> alpha-D-Glucose  (chloroplast)

6. Convert general glucose to beta-glucose
   Glucose -> beta-D-Glucose  (chloroplast)

7. ATP pyrophosphohydrolase, EC 3.1.4.1, 3.6.1.8, 3.6.1.9
   H2O, water + Adenosine 5-triphosphate -> Diphosphate, Pyrophosphate + Adenosine 5-monophosphate + H+, proton  (chloroplast)

8. NADPH:NAD+ oxidoreductase, EC 1.6.1.1, 1.6.1.2, 1.6.1.3
   Nicotinamide adenine dinucleotide + Nicotinamide adenine dinucleotide phosphate - reduced <-> Nicotinamide adenine dinucleotide - reduced + Nicotinamide adenine dinucleotide phosphate  (chloroplast)

9. nucelotidePool (biomass)
   0.31 dATP + 0.18 dGTP + 0.16 dTTP + 0.19 dCTP + 0.16 dUTP <-> Nucleotides lump metabolite  (chloroplast)

10. Pool for B6 vitamers
   Pyridoxamine phosphate + Pyridoxal phosphate + Pyridoxine phosphate + Pyridoxine + Pyridoxal + Pyridoxamine <-> B6 vitamers  (chloroplast)
   Genes: PSEUDO

11. precursorPool (biomass)
   0.1 Glutathione [chloroplast] + 0.1 5,6,7,8-Tetrahydrofolate [chloroplast] + 0.1 Geranyl_diphosphate [chloroplast] + 0.1 Geranylgeranyl_diphosphate [chloroplast] + 0.1 Tetrahydropteroyltri-L-glutamate [chloroplast] + 0.1 Plastoquinone-9 [chloroplast] + 0.1 Xanthoxin [cytosol] + 0.1 4-Aminobenzoate; p-ABA [cytosol] + 0.1 trans-Zeatin riboside [cytosol] + 0.1 FMN; Riboflavin-5-phosphate [chloroplast] + 0.1 FAD; Flavin adenine dinucleotide [chloroplast] + 0.1 Riboflavin [cytosol] + 0.1 Thiamin monophosphate [chloroplast] + 0.1 S-Sulfo-L-cysteine [chloroplast] + 0.1 Phylloquinone [chloroplast] + 0.1 Isoprene [chloroplast] + 0.1 Isochorismate [cytosol] + 0.1 Strigol [cytosol] + 0.1 ent-Kaurene [cytosol] + 0.1 alpha-Tocopherol [cytosol] + B6 vitamers [chloroplast] + 0.1 Melatonin precursor export pseudo metabolite [chloroplast] <-> Secondary metabolites and precursors prod. in chloroplast [chloroplast]

Boundary reactions, chloroplast, leaves the system: H+, proton; H2O, water; (2E,4E,6E)-7-Hydroxy-4-methylhepta-2,4,6-trienal; beta-Ionone.

Subsystem: pseudo reaction